One subsystem of blankName (saracardoso/Metabolic_Models), a genome-scale metabolic model of Homo sapiens: 455 reactions and 65 genes (part 3 of 3).

303. RE3120R, EC 1.2.1.48
   (5Z,8Z,11Z,14Z,17Z)-eicosapentaenoyl-CoA + H+ + malonyl-CoA -> CO2 + CoA + 3-oxo-docosa-7,10,13,16,19-all-cis-pentaenoyl-CoA  (endoplasmic reticulum)
   Genes: ELOVL5 or ELOVL1 or ELOVL6 or ELOVL2
   Evidence: PMID 10970790

304. RE3121R, EC 6.2.1.24
   H+ + NADPH + 3-oxo-docosa-7,10,13,16,19-all-cis-pentaenoyl-CoA <-> NADP+ + 3(S)-hydroxy-docosa-7,10,13,16,19-all-cis-pentaenoyl-CoA  (endoplasmic reticulum)
   Genes: ELOVL1
   Evidence: PMID 10970790

305. RE3122R, EC 1.2.1.48
   3(S)-hydroxy-docosa-7,10,13,16,19-all-cis-pentaenoyl-CoA <-> H2O + 2-trans-7,10,13,16,19-all-cis-docosahexaenoyl-CoA  (endoplasmic reticulum)
   Genes: ELOVL1
   Evidence: PMID 10970790

306. RE3119R, EC 1.14.11.18
   H+ + NADPH + 2-trans-7,10,13,16,19-all-cis-docosahexaenoyl-CoA <-> (7Z,10Z,13Z,16Z,19Z)-docosapentaenoyl-CoA + NADP+  (endoplasmic reticulum)
   Genes: ELOVL1
   Evidence: PMID 10970790

307. RE3147C
   (4Z,7Z,10Z,13Z,16Z,19Z)-docosahexaenoyl-CoA + 3 H+ + NADPH <-> (7Z,10Z,13Z,16Z)-docosatetraenoyl-CoA + NADP+  (cytosol)
   Evidence: PMID 10970790

308. RE3148C
   (7Z,10Z,13Z,16Z)-docosatetraenoyl-CoA + malonyl-CoA -> 3-oxo-tetracosa-9,12,15,18,21-all-cis-pentaenoyl-CoA + CO2 + CoA + H+  (cytosol)
   Genes: ELOVL5 or ELOVL4 or ELOVL6 or ELOVL2
   Evidence: PMID 10970790

309. RE3147R
   (4Z,7Z,10Z,13Z,16Z,19Z)-docosahexaenoyl-CoA + 3 H+ + NADPH <-> (7Z,10Z,13Z,16Z)-docosatetraenoyl-CoA + NADP+  (endoplasmic reticulum)
   Genes: ELOVL1
   Evidence: PMID 10970790

310. RE3161R
   H+ + linoleoyl-CoA + malonyl-CoA -> CO2 + CoA + 3-oxoeicosa-cis,cis-11,14-dienoyl-CoA  (endoplasmic reticulum)
   Genes: ELOVL5 or ELOVL1 or ELOVL6 or ELOVL2
   Evidence: PMID 10970790

311. RE3162R
   H+ + NADPH + 3-oxoeicosa-cis,cis-11,14-dienoyl-CoA <-> NADP+ + (3S)-hydroxy-eicosa-cis,cis-11,14-dienoyl-CoA  (endoplasmic reticulum)
   Genes: ELOVL1
   Evidence: PMID 10970790

312. RE3163R
   (3S)-hydroxy-eicosa-cis,cis-11,14-dienoyl-CoA <-> H2O + trans,cis,cis-2,11,14-eicosatrienoyl-CoA  (endoplasmic reticulum)
   Genes: ELOVL1
   Evidence: PMID 10970790

313. RE3164R
   H+ + NADPH + trans,cis,cis-2,11,14-eicosatrienoyl-CoA <-> (11Z,14Z)-eicosadienoyl-CoA + NADP+  (endoplasmic reticulum)
   Genes: ELOVL1
   Evidence: PMID 10970790

314. RE3165R
   dihomo-gamma-linolenoyl-CoA + H+ + malonyl-CoA -> CO2 + CoA + 3-oxo-docosa-cis,cis,cis-10,13,16-trienoyl-CoA  (endoplasmic reticulum)
   Genes: ELOVL5 or ELOVL1 or ELOVL6 or ELOVL2
   Evidence: PMID 10970790

315. RE3166R, EC 6.2.1.3
   H+ + NADPH + 3-oxo-docosa-cis,cis,cis-10,13,16-trienoyl-CoA <-> NADP+ + 3(S)-hydroxy-10,13,16-all-cis-docosatrienoyl-CoA  (endoplasmic reticulum)
   Genes: ELOVL1
   Evidence: PMID 10970790

316. RE3167R, EC 1.3.1.70
   3(S)-hydroxy-10,13,16-all-cis-docosatrienoyl-CoA <-> H2O + trans,cis,cis,cis-2,10,13,16-docosatetraenoyl-CoA  (endoplasmic reticulum)
   Genes: ELOVL1
   Evidence: PMID 10970790

317. RE3168R, EC 2.3.1.16
   H+ + NADPH + trans,cis,cis,cis-2,10,13,16-docosatetraenoyl-CoA <-> 10,13,16-docosatrienoyl-CoA + NADP+  (endoplasmic reticulum)
   Genes: ELOVL1
   Evidence: PMID 10970790

318. Transport of 2-Methylcrotonoyl Coenzyme A into Cytosol
   tiglyl-CoA [mitochondria] <-> tiglyl-CoA [cytosol]
   Genes: DBI
   Evidence: PMID 20511713, 11859412, 16908521, 8001684
   MetaNetX MNXR94807

319. Transport of (R)-3-Hydroxybutanoyl Coenzyme A into Cytosol
   (R)-3-hydroxybutanoyl-CoA [mitochondria] <-> (R)-3-hydroxybutanoyl-CoA [cytosol]
   Genes: DBI
   Evidence: PMID 20511713, 11859412, 16908521, 8001684
   MetaNetX MNXR94892

320. Transport of Decenoyl Carnitine into Extra Cellular Space
   Decenoyl Carnitine [cytosol] -> Decenoyl Carnitine [extracellular]
   Evidence: PMID 19720082 Closed in the default model.

321. Transport of Butyryl Carnitine into the Extra Cellular Space, EC 1.1.1.62
   O-butanoylcarnitine [cytosol] -> O-butanoylcarnitine [extracellular]
   Evidence: PMID 19720082
   MetaNetX MNXR96415 Closed in the default model.

322. Transport of Octenoyl Carnitine into the Extra Cellular Space
   Octenoyl Carnitine [cytosol] -> Octenoyl Carnitine [extracellular]
   Evidence: PMID 12828998 Closed in the default model.

323. Transport of Octanoyl Carnitine into the Extra Cellular Space
   L-octanoylcarnitine [cytosol] -> L-octanoylcarnitine [extracellular]
   Evidence: PMID 19720082
   MetaNetX MNXR96429 Closed in the default model.

324. Transport of Decanoate (N-C10:0) into the E.R. by Diffusion
   decanoic acid [cytosol] <-> decanoic acid [endoplasmic reticulum]
   Evidence: PMID 20086080, 16829065, 19801636, 10446294
   MetaNetX MNXR97181

325. Fatty Acid Omega Oxidation (Mc10->W-Ohmc10), Endoplasmatic Reticulum
   H+ + NADPH + O2 + decanoic acid -> H2O + NADP+ + W-Hydroxydecanoicacid  (endoplasmic reticulum)
   Genes: CYP4F2 and CYP4F3
   MetaNetX MNXR99380

326. Transport of W-Hydroxydecanoic Acid by Diffusion
   W-Hydroxydecanoicacid [endoplasmic reticulum] <-> W-Hydroxydecanoicacid [cytosol]
   Evidence: PMID 10331655, 11478366
   MetaNetX MNXR102185

327. Fatty Acid Omega Oxidation (W-Ohmc10->Dc10)
   H2O + 2 NAD+ + W-Hydroxydecanoicacid -> 3 H+ + 2 NADH + Sebacicacid  (cytosol)
   Genes: ALDH3A2 and ADH5
   MetaNetX MNXR99381

328. Activation of Sebacic Acidd
   ATP + CoA + Sebacicacid -> AMP + PPi + Sebacoyl Coenzyme A  (cytosol)
   Evidence: PMID 16103133
   MetaNetX MNXR104305 Closed in the default model.

329. Transport of Dodecenoyl Carnitine into Extra Cellular Space
   Dodecenoyl Carnitine [cytosol] -> Dodecenoyl Carnitine [extracellular]
   Evidence: PMID 20026021 Closed in the default model.

330. Transport of Decadienoyl Carnitine into the Extra Cellular Space
   Decadienoyl Carnitine [cytosol] -> Decadienoyl Carnitine [extracellular]
   Evidence: PMID 21215187 Closed in the default model.

331. Absorption Or Uptake of 13-Docosenoic Acid into Cells
   ATP [cytosol] + cis-erucic acid [extracellular] + CoA [cytosol] -> AMP [cytosol] + PPi [cytosol] + 13-Docosenoyl Coenzyme A [cytosol]
   Genes: SLC27A5 or SLC27A6 or SLC27A1 or SLC27A2 or SLC27A3 or SLC27A4
   Evidence: PMID 16868315, 17901542, 16357361, 17495600 Closed in the default model.

332. Transport of Docosanoic Acid by Diffusion
   behenic acid [cytosol] <-> behenic acid [endoplasmic reticulum]
   Evidence: PMID 10331655, 11478365

333. Fatty Acid Omega Oxidation by Hydroxylases (C22->C22Dc), Endoplasmatic Reticulum
   behenic acid + 2 H+ + 3 NADPH + 3 O2 -> 4 H2O + 3 NADP+ + Docosanedioicacid  (endoplasmic reticulum)
   Genes: CYP4F2 and CYP4F3
   Evidence: PMID 15716582, 19783438 Closed in the default model.

334. Transport of Docosanedioic Acid by Diffusion
   Docosanedioicacid [endoplasmic reticulum] -> Docosanedioicacid [cytosol]
   Evidence: PMID 10331655, 11478366 Closed in the default model.

335. Excretion of Docosanedioic Acid
   Docosanedioicacid [cytosol] <-> Docosanedioicacid [extracellular]
   Evidence: PMID 15716582

336. Fatty Acid Omega Oxidation (C22->W-Ohc22), Endoplasmatic Reticulum
   behenic acid + NADPH + O2 -> H2O + NADP+ + W-Hydroxydocosanoicacid  (endoplasmic reticulum)
   Genes: CYP4F2 and CYP4F3
   Evidence: PMID 15716582, 19783438

337. Transport of W-Hydroxydocosanoic Acid by Diffusion
   W-Hydroxydocosanoicacid [endoplasmic reticulum] <-> W-Hydroxydocosanoicacid [cytosol]
   Evidence: PMID 10331655, 11478366

338. Fatty Acid Omega Oxidation (W-Ohc22->C22Dc)
   H2O + 2 NAD+ + W-Hydroxydocosanoicacid -> 2 H+ + 2 NADH + Docosanedioicacid  (cytosol)
   Genes: ALDH3A2 and ADH5
   Evidence: PMID 15716582

339. Fatty Acid Beta Oxidation (C10:1->C8:0), Peroxisomal
   (2E)-decenoyl-CoA + CoA + H2O + NAD+ -> acetyl-CoA + H+ + NADH + octanoyl-CoA  (peroxisome)
   Genes: ACAA1 and EHHADH and HSD17B4
   Evidence: PMID 20558530

340. Fatty Acid Beta Xoidation (C12:1->C10), Peroxisomal
   (2E)-dodecenoyl-CoA + CoA + H2O + NAD+ -> acetyl-CoA + decanoyl-CoA + H+ + NADH  (peroxisome)
   Genes: ACAA1 and EHHADH and HSD17B4
   Evidence: PMID 10709653, 11296696, 11330072, 16766224

341. Fatty Acid Alpha Oxidation (2-Hydroxyphytanoyl Coenzyme A) (NADP), Peroxisomal
   2-hydroxyphytanoyl-CoA + H2O + NADP+ -> formyl-CoA + 2 H+ + NADPH + pristanic acid  (peroxisome)
   Genes: ALDH3A2 and HACL1
   Evidence: PMID 11356164, 8144536
   MetaNetX MNXR99292

342. Fatty Acid Alpha Oxidation (2-Hydroxyphytanoyl Coenzyme A) (NAD), Peroxisomal
   2-hydroxyphytanoyl-CoA + H2O + NAD+ -> formyl-CoA + 2 H+ + NADH + pristanic acid  (peroxisome)
   Genes: ALDH3A2 and HACL1
   Evidence: PMID 11591435
   MetaNetX MNXR99293

343. Fatty Acid Omega Oxidation (C16->W-Ohc16), Endoplasmatic Reticulum
   H+ + NADPH + O2 + palmitate -> H2O + NADP+ + 16-hydroxyhexadecanoic acid  (endoplasmic reticulum)
   Genes: CYP4F2 and CYP4F3
   Evidence: PMID 4703570, 9827430, 15060085 Closed in the default model.

344. Transport of W-Hydroxypalmitic Acid by Diffusion
   16-hydroxyhexadecanoic acid [endoplasmic reticulum] -> 16-hydroxyhexadecanoic acid [cytosol]
   Evidence: PMID 10331655, 11478366 Closed in the default model.

345. Fatty Acid Omega Oxidation (W-Ohc16->C16Dc)
   16-hydroxyhexadecanoic acid + H2O + 2 NAD+ -> 3 H+ + 2 NADH + Hexadecanediocacid  (cytosol)
   Genes: ALDH3A2 and ADH5
   Evidence: PMID 15060085, 4062873

346. Transport of Hexadecanedioc Acid by Diffusion
   Hexadecanediocacid [cytosol] <-> Hexadecanediocacid [endoplasmic reticulum]
   Evidence: PMID 10331655, 11478366

347. Fatty Acid Activation (C16Dc), Endoplasmatic Reticulum
   ATP + CoA + Hexadecanediocacid -> AMP + PPi + Hexadecanedioyl Coenzyme A  (endoplasmic reticulum)
   Genes: ACSL5
   Evidence: PMID 15060085, 4062873

348. Transport of Hexadecanedioyl Coa
   Hexadecanedioyl Coenzyme A [endoplasmic reticulum] <-> Hexadecanedioyl Coenzyme A [cytosol]
   Genes: DBI
   Evidence: PMID 20511713, 11859412, 16908521, 8001684

349. Transport of Hexadecanedioyl Coa
   Hexadecanedioyl Coenzyme A [endoplasmic reticulum] -> Hexadecanedioyl Coenzyme A [peroxisome]
   Genes: DBI
   Evidence: PMID 20511713, 11859412, 16908521, 8001684

350. Fatty Acid Beta Oxidation (C16Dc->C14Dc), Peroxisomal
   CoA + H2O + NAD+ + O2 + Hexadecanedioyl Coenzyme A -> acetyl-CoA + H+ + H2O2 + NADH + Tetradecanedioyl Coenzyme A  (peroxisome)
   Genes: ACAA1 and EHHADH and HSD17B4 and ACOX1
   Evidence: PMID 15060085, 9827430

351. Fatty Acid Beta Oxidation (C14Dc->C12Dc), Peroxisomal
   CoA + H2O + NAD+ + O2 + Tetradecanedioyl Coenzyme A -> acetyl-CoA + H+ + H2O2 + NADH + Dodecanedioyl Coenzyme A  (peroxisome)
   Genes: ACAA1 and EHHADH and HSD17B4 and ACOX1
   Evidence: PMID 15060085, 9827430, 12651823

352. Thioesterification of Dodecanedioyl Coenzyme A for Release into Cytosol
   H2O + Dodecanedioyl Coenzyme A -> CoA + H+ + Dodecanedioic Acid  (peroxisome)
   Genes: ACOT8
   Evidence: PMID 15007068, 18538142, 16141203

353. Transport of Dodecanedioic Acid by Diffusion
   Dodecanedioic Acid [peroxisome] <-> Dodecanedioic Acid [cytosol]
   Evidence: PMID 20086080, 16829065, 19801636, 10446294

354. Activation of Dodecanedioic Acid
   ATP + CoA + Dodecanedioic Acid -> AMP + PPi + Dodecanedioyl Coenzyme A  (cytosol)
   Evidence: PMID 16103133 Closed in the default model.

355. Fatty Acid Beta Oxidation (C12Dc->C10Dc), Peroxisomal
   CoA + H2O + NAD+ + O2 + Dodecanedioyl Coenzyme A -> acetyl-CoA + H+ + H2O2 + NADH + Sebacoyl Coenzyme A  (peroxisome)
   Genes: ACAA1 and EHHADH and HSD17B4 and ACOX1
   Evidence: PMID 15060085, 9827430, 20543534

356. Fatty Acid Beta Oxidation (C10Dc->C8Dc)
   CoA + H2O + NAD+ + O2 + Sebacoyl Coenzyme A -> acetyl-CoA + H+ + H2O2 + NADH + Suberyl Coenzyme A  (peroxisome)
   Genes: ACAA1 and EHHADH and HSD17B4 and ACOX1
   Evidence: PMID 15060085, 9827430

357. Fatty Acid Beta Oxidation (C8Dc->C6Dc), Peroxisomal
   CoA + H2O + NAD+ + O2 + Suberyl Coenzyme A -> acetyl-CoA + H+ + H2O2 + NADH + Adipoyl Coenzyme A  (peroxisome)
   Genes: ACAA1 and EHHADH and HSD17B4 and ACOX1
   Evidence: PMID 15060085, 9827430

358. Production of Adipoyl Carnitine
   L-carnitine + Adipoyl Coenzyme A -> CoA + Adipoyl Carnitine  (peroxisome)
   Genes: CROT
   Evidence: PMID 15060085, 18264800, 20560540
   MetaNetX MNXR95475 Closed in the default model.

359. Transport of Adipoyl Carnitine into Cytosol
   Adipoyl Carnitine [peroxisome] -> Adipoyl Carnitine [cytosol]
   Genes: SLC25A20
   Evidence: PMID 18264800
   MetaNetX MNXR96424 Closed in the default model.

360. Thioesterification of Adipoyl Coenzyme A for Release into Cytosol
   H2O + Adipoyl Coenzyme A -> CoA + H+ + Adipic Acid  (peroxisome)
   Genes: ACOT8
   Evidence: PMID 15007068, 18538142, 16141203
   MetaNetX MNXR95476

361. Transport into Cytosol (Diffusion)
   Adipic Acid [peroxisome] <-> Adipic Acid [cytosol]
   Evidence: PMID 20086080, 16829065, 19801636, 10446294
   MetaNetX MNXR95474

362. Activation of Adipic Acid for Formation of Adipoyl Carnitine
   ATP + CoA + Adipic Acid -> AMP + PPi + Adipoyl Coenzyme A  (cytosol)
   Evidence: PMID 16103133
   MetaNetX MNXR95473 Closed in the default model.

363. Fatty Acid Beta Oxidation (C6Dc->C4Dc), Peroxisomal
   CoA + H2O + NAD+ + O2 + Adipoyl Coenzyme A -> acetyl-CoA + H+ + H2O2 + NADH + succinyl-CoA  (peroxisome)
   Genes: ACAA1 and EHHADH and HSD17B4 and ACOX1
   Evidence: PMID 15060085, 9827430

364. Production of Succinyl Carnitine
   L-carnitine + succinyl-CoA -> CoA + Succinyl Carnitine  (peroxisome)
   Genes: CROT
   Evidence: PMID 15060085, 18264800, 20560540
   MetaNetX MNXR104616 Closed in the default model.

365. Transport of Succinyl Carnitine into Cytosol
   Succinyl Carnitine [peroxisome] -> Succinyl Carnitine [cytosol]
   Genes: SLC25A20
   Evidence: PMID 18264800
   MetaNetX MNXR96416 Closed in the default model.

366. Thioesterification of Succinyl Coenzyme A for Release into Cytosol
   H2O + succinyl-CoA -> CoA + H+ + succinate  (peroxisome)
   Genes: ACOT8 or ACOT4
   Evidence: PMID 15007068, 18538142, 16141203
   Rhea 11517, 11516; MetaNetX MNXR104617

367. Formation of 3-Hydroxy-Adipoyl Coa, EC 1.3.3.6, 4.2.1.17
   H2O + O2 + Adipoyl Coenzyme A -> H2O2 + 3-Hydroxy-Adipoyl Coenzyme A  (peroxisome)
   Genes: (EHHADH and ACOX1) or (ECH1 and ACOX1)
   Evidence: PMID 2739576 Closed in the default model.

368. Formation of 3-Hydroxy-Adipate
   H2O + 3-Hydroxy-Adipoyl Coenzyme A -> CoA + H+ + 3-Hydroxy-Adipate  (peroxisome)
   Evidence: PMID 2739576 Closed in the default model.

369. Thioesterification of Suberyl Coenzyme A for Release into Cytosol
   H2O + Suberyl Coenzyme A -> CoA + H+ + Suberic Acid  (peroxisome)
   Genes: ACOT8
   Evidence: PMID 15007068, 18538142, 16141203
   MetaNetX MNXR104277

370. Transport of Suberic Acid into Cytosol (Diffusion)
   Suberic Acid [peroxisome] <-> Suberic Acid [cytosol]
   Evidence: PMID 20086080, 16829065, 19801636, 10446294
   MetaNetX MNXR104609

371. Activation of Suberic Acid for Formation of Suberyl Carnitine
   ATP + CoA + Suberic Acid -> AMP + PPi + Suberyl Coenzyme A  (cytosol)
   Evidence: PMID 16103133
   MetaNetX MNXR104610 Closed in the default model.

372. Production of Suberyl Carnitine
   L-carnitine + Suberyl Coenzyme A -> CoA + Suberyl Carnitine  (peroxisome)
   Genes: CROT
   Evidence: PMID 15060085, 18264800, 20560540
   MetaNetX MNXR96430 Closed in the default model.

373. Transport of Suberyl Carnitine into Cytosol
   Suberyl Carnitine [peroxisome] -> Suberyl Carnitine [cytosol]
   Genes: SLC25A20
   Evidence: PMID 18264800
   MetaNetX MNXR96431 Closed in the default model.

374. Formation of 3-Hydoxy-Suberyl Coa, EC 1.3.3.6, 4.2.1.17
   H2O + O2 + Suberyl Coenzyme A -> H2O2 + 3-Hydoxy-Suberyl Coenzyme A  (peroxisome)
   Genes: (EHHADH and ACOX1) or (ECH1 and ACOX1) Closed in the default model.

375. Formation of 3-Hydoxy-Suberic Acid
   H2O + 3-Hydoxy-Suberyl Coenzyme A -> CoA + H+ + 3-Hydoxy-Suberic Acid  (peroxisome) Closed in the default model.

376. Production of Sebacoyl Carnitine
   L-carnitine + Sebacoyl Coenzyme A -> CoA + Sebacoyl Carnitine  (peroxisome)
   Genes: CROT
   Evidence: PMID 15060085, 18264800, 20560540
   MetaNetX MNXR96375 Closed in the default model.

377. Transport of Sebacoyl Carnitine into Cytosol
   Sebacoyl Carnitine [peroxisome] -> Sebacoyl Carnitine [cytosol]
   Genes: SLC25A20
   Evidence: PMID 18264800
   MetaNetX MNXR96374 Closed in the default model.

378. Thioesterification of Sebacoylcoa for Release into Cytosol
   H2O + Sebacoyl Coenzyme A -> CoA + H+ + Sebacicacid  (peroxisome)
   Genes: ACOT8
   Evidence: PMID 15007068, 18538142, 16141203
   MetaNetX MNXR104307 Closed in the default model.

379. Transport of Sebacic Acid into Cytosol (Diffusion)
   Sebacicacid [peroxisome] -> Sebacicacid [cytosol]
   Evidence: PMID 20086080, 16829065, 19801636, 10446294
   MetaNetX MNXR104306 Closed in the default model.

380. Formation of 3-Hydroxy-Sebacoyl Coa, EC 1.3.3.6, 4.2.1.17
   H2O + O2 + Sebacoyl Coenzyme A -> H2O2 + 3-Hydroxy-Sebacoyl Coenzyme A  (peroxisome)
   Genes: (EHHADH and ACOX1) or (ECH1 and ACOX1)
   Evidence: PMID 8295400, 14708889, 1444166 Closed in the default model.

381. Formation of 3-Hydroxy-Sebacic Acid
   H2O + 3-Hydroxy-Sebacoyl Coenzyme A -> CoA + H+ + 3-Hydroxy-Sebacic Acid  (peroxisome)
   Evidence: PMID 8295400, 14708889, 1444166 Closed in the default model.

382. Production of Dodecanedioyl Carnitine
   L-carnitine + Dodecanedioyl Coenzyme A <-> CoA + Dodecanedioyl Carnitine  (peroxisome)
   Genes: CROT
   Evidence: PMID 15060085, 18264800, 20560540

383. Fatty Acid Beta Oxidation (C17->C15), Mitochondrial
   CoA + FAD + H2O + heptadecanoyl-CoA + NAD+ -> acetyl-CoA + FADH2 + H+ + NADH + pentadecanoyl-CoA  (mitochondria)
   Genes: ACADVL and HADHA and HADHB
   Evidence: PMID 18391478
   MetaNetX MNXR99311

384. Beta Oxidation of Long Chain Fatty Acid (Odd Chain), EC 1.3.99.3
   6 CoA + 6 FAD + 6 H2O + 6 NAD+ + pentadecanoyl-CoA -> 6 acetyl-CoA + 6 FADH2 + 6 H+ + 6 NADH + propanoyl-CoA  (mitochondria)
   Genes: ACADM or ACADS
   Evidence: PMID 2565344
   MetaNetX MNXR99291

385. Fatty Acid Beta Oxidation (C15->C13), Mitochondrial
   CoA + FAD + H2O + NAD+ + pentadecanoyl-CoA -> acetyl-CoA + FADH2 + H+ + NADH + Tridecanoyl Coenzyme A  (mitochondria)
   Genes: ACADVL and HADHA and HADHB
   Evidence: PMID 18391478

386. Fatty Acid Beta Oxidation (C13->C11), Mitochondrial
   CoA + FAD + H2O + NAD+ + Tridecanoyl Coenzyme A -> acetyl-CoA + FADH2 + H+ + NADH + Undecanoyl Coenzyme A  (mitochondria)
   Genes: ACADVL and HADHA and HADHB
   Evidence: PMID 18391478

387. Fatty Acid Beta Oxidation (C11->C9), Mitochondrial
   CoA + FAD + H2O + NAD+ + Undecanoyl Coenzyme A -> acetyl-CoA + FADH2 + H+ + NADH + Nonanoyl Coenzyme A  (mitochondria)
   Genes: ACADM and ECHS1 and HADH and ACAA2
   Evidence: PMID 18391478

388. Fatty Acid Beta Oxidation (C9->C7), Mitochondrial
   CoA + FAD + H2O + NAD+ + Nonanoyl Coenzyme A -> acetyl-CoA + FADH2 + H+ + NADH + Heptanoyl Coenzyme A  (mitochondria)
   Genes: ACADM and ECHS1 and HADH and ACAA2
   Evidence: PMID 18391478

389. Fatty Acid Beta Oxidation (C7->C5), Mitochondrial
   CoA + FAD + H2O + NAD+ + Heptanoyl Coenzyme A -> acetyl-CoA + FADH2 + H+ + NADH + Pentanoyl Coenzyme A  (mitochondria)
   Genes: ACADM and ECHS1 and HADH and ACAA2
   Evidence: PMID 18391478

390. Fatty Acid Beta Oxidation (C5->C3), Mitochondrial
   CoA + FAD + H2O + NAD+ + Pentanoyl Coenzyme A -> acetyl-CoA + FADH2 + H+ + NADH + propanoyl-CoA  (mitochondria)
   Genes: ACADS and ECHS1 and HADH and ACAA2
   Evidence: PMID 10200137

391. Fatty Acid Beta Oxidation (C18:2->C16:2), Mitochondrial
   CoA + FAD + H2O + linoleoyl-CoA + NAD+ -> acetyl-CoA + FADH2 + H+ + NADH + 7,10-Hexadecadienoyl Coenzyme A  (mitochondria)
   Genes: ACADVL and HADHA and HADHB

392. Fatty Acid Beta Oxidation (C16:2->C14:2), Mitochondrial
   CoA + FAD + H2O + NAD+ + 7,10-Hexadecadienoyl Coenzyme A -> acetyl-CoA + FADH2 + H+ + NADH + 5,8-Tetradecadienoyl Coenzyme A  (mitochondria)
   Genes: ACADVL and HADHA and HADHB
   Evidence: PMID 20195903, 20490924, 17143551

393. Fatty Acid Beta Oxidation (C18:2->C18:2Oh), Mitochondrial
   FAD + H2O + linoleoyl-CoA -> FADH2 + 3-Hydroxyoctadecadienoyl Coenzyme A  (mitochondria)
   Genes: ACADVL and HADHA
   Evidence: PMID 9510849

394. Transport of 3-Hydroxyoctadecadienoyl Coenzyme A from Mitochondria into Cytosol
   3-Hydroxyoctadecadienoyl Coenzyme A [mitochondria] <-> 3-Hydroxyoctadecadienoyl Coenzyme A [cytosol]
   Genes: DBI
   Evidence: PMID 20511713, 11859412, 16908521, 8001684

395. Fatty Acid Beta Oxidation (C22:5->C22:6), Mitochondrial
   (4Z,7Z,10Z,13Z,16Z)-docosapentaenoyl-CoA + FAD -> FADH2 + 2,4,7,10,13,16-Docosahexenoyl Coenzyme A  (mitochondria)
   Genes: ACADVL
   Evidence: PMID 17374501

396. Fatty Acid Beta Oxidation (C22:6->C22:5), Mitochondrial
   H+ + NADPH + 2,4,7,10,13,16-Docosahexenoyl Coenzyme A -> NADP+ + 3,7,10,13,16-Docosapentenoyl Coenzyme A  (mitochondria)
   Genes: DECR1
   Evidence: PMID 7818482

397. Isomerization (C22:5), Mitochondrial
   3,7,10,13,16-Docosapentenoyl Coenzyme A -> 2,7,10,13,16-Docosapentenoyl Coenzyme A  (mitochondria)
   Genes: ECI1
   Evidence: PMID 15351645

398. Fatty Acid Beta Oxidation (C22:5->C20:4), Mitochondrial
   CoA + H2O + NAD+ + 2,7,10,13,16-Docosapentenoyl Coenzyme A -> acetyl-CoA + H+ + NADH + 5,8,11,14-Eicosatetraenoyl Coenzyme A  (mitochondria)
   Genes: HADHA and HADHB
   Evidence: PMID 20195903, 20490924, 17143551

399. Fatty Acid Beta Oxidation (C20:4->C18:4), Mitochondrial
   CoA + FAD + H2O + NAD+ + 5,8,11,14-Eicosatetraenoyl Coenzyme A -> acetyl-CoA + FADH2 + H+ + NADH + 3,6,9,12-Octadecatetraenoyl Coenzyme A  (mitochondria)
   Genes: ACADVL and HADHA and HADHB
   Evidence: PMID 20195903, 20490924, 17143551

400. Isomerization of (C18:4), Mitochondrial
   3,6,9,12-Octadecatetraenoyl Coenzyme A -> 2,6,9,12-Octadecatetraenoyl Coenzyme A  (mitochondria)
   Genes: ECI1
   Evidence: PMID 15351645

401. Fatty Acid Beta Oxidation (C18:4->C16:3), Mitochondrial
   CoA + H2O + NAD+ + 2,6,9,12-Octadecatetraenoyl Coenzyme A -> acetyl-CoA + H+ + NADH + 4,7,10-Hexadecatrienoyl Coenzyme A  (mitochondria)
   Genes: HADHA and HADHB
   Evidence: PMID 20195903, 20490924, 17143551

402. Fatty Acid Beta Oxidation (C22:6->C22:7), Mitochondrial
   (4Z,7Z,10Z,13Z,16Z,19Z)-docosahexaenoyl-CoA + FAD -> FADH2 + 2,4,7,10,13,16,19-Docosaheptenoyl Coenzyme A  (mitochondria)
   Genes: ACADVL
   Evidence: PMID 17374501

403. Fatty Acid Beta Oxidation (C22:7->C22:6), Mitochondrial
   H+ + NADPH + 2,4,7,10,13,16,19-Docosaheptenoyl Coenzyme A -> NADP+ + 3,7,10,13,16,19-Docosahexenoyl Coenzyme A  (mitochondria)
   Genes: DECR1
   Evidence: PMID 7818482

404. Isomerization (C22:6), Mitochondrial
   3,7,10,13,16,19-Docosahexenoyl Coenzyme A -> 2,7,10,13,16,19-Docosahexenoyl Coenzyme A  (mitochondria)
   Genes: ECI1
   Evidence: PMID 15351645

405. Fatty Acid Beta Oxidation (C22:6->C20:5), Mitochondrial
   CoA + H2O + NAD+ + 2,7,10,13,16,19-Docosahexenoyl Coenzyme A -> acetyl-CoA + H+ + NADH + 5,8,11,14,17-Eicosapentenoyl Coenzyme A  (mitochondria)
   Genes: ACADVL and HADHA and HADHB
   Evidence: PMID 20195903, 20490924, 17143551

406. Fatty Acid Beta Oxidation (C20:5->C18:5), Mitochondrial
   CoA + FAD + H2O + NAD+ + 5,8,11,14,17-Eicosapentenoyl Coenzyme A -> acetyl-CoA + FADH2 + H+ + NADH + 3,6,9,12,15-Octadecapentenoyl Coenzyme A  (mitochondria)
   Genes: ACADVL and HADHA and HADHB
   Evidence: PMID 20195903, 20490924, 17143551

407. Isomerization (C18:5), Mitochondrial
   3,6,9,12,15-Octadecapentenoyl Coenzyme A -> 2,6,9,12,15-Octadecapentenoyl Coenzyme A  (mitochondria)
   Genes: ECI1
   Evidence: PMID 15351645

408. Fatty Acid Beta Oxidation (C18:5->C16:4), Mitochondrial
   CoA + H2O + NAD+ + 2,6,9,12,15-Octadecapentenoyl Coenzyme A -> acetyl-CoA + H+ + NADH + 4,7,10,13-Hexadecatetraenoyl Coenzyme A  (mitochondria)
   Genes: ACADVL and HADHA and HADHB
   Evidence: PMID 20195903, 20490924, 17143551

409. Hydrolysis of 5, 8, 11, 14, 17-Eicosapentenoylcoa to 5, 8, 11, 14, 17-Eicosapentenoic Acid, EC 3.1.2.2
   H2O + 5,8,11,14,17-Eicosapentenoyl Coenzyme A -> CoA + H+ + 5,8,11,14,17-Eicosapentenoic Acid  (mitochondria)
   Genes: ACOT7 or ACOT8 or ACOT13 or ACOT2
   Evidence: PMID 11755680 Closed in the default model.

410. Fatty Acid Beta Oxidation (C24:1->C22:1), Peroxisomal
   (15Z)-tetracosenoyl-CoA + CoA + H2O + NAD+ + O2 -> acetyl-CoA + H+ + H2O2 + NADH + 13-Docosenoyl Coenzyme A  (peroxisome)
   Genes: ACAA1 and EHHADH and HSD17B4 and ACOX1
   Evidence: PMID 20626744

411. Fatty Acid Beta Oxidation (C22:1->C20:1), Peroxisomal
   CoA + H2O + NAD+ + O2 + 13-Docosenoyl Coenzyme A -> acetyl-CoA + H+ + H2O2 + NADH + 11-Eicosenoyl Coenzyme A  (peroxisome)
   Genes: ACAA1 and EHHADH and HSD17B4 and ACOX1
   Evidence: PMID 20626744

412. Fatty Acid Beta Xoidation (C20:1->C18:1), Peroxisomal
   CoA + H2O + NAD+ + O2 + 11-Eicosenoyl Coenzyme A -> acetyl-CoA + H+ + H2O2 + NADH + 9-Octadecenoyl Coenzyme A  (peroxisome)
   Genes: ACAA1 and EHHADH and HSD17B4 and ACOX1
   Evidence: PMID 20626744, 3821403

413. Fatty Acid Beta Xoidation (C18:1->C16:1), Peroxisomal
   CoA + H2O + NAD+ + O2 + 9-Octadecenoyl Coenzyme A -> acetyl-CoA + H+ + H2O2 + NADH + 7-Hexadecenoyl Coenzyme A  (peroxisome)
   Genes: ACAA1 and EHHADH and HSD17B4 and ACOX1
   Evidence: PMID 10709653, 11296696, 11330072, 16766224, 3821403

414. Fatty Acid Beta Xoidation (C16:1->C14:1), Peroxisomal
   CoA + H2O + NAD+ + O2 + 7-Hexadecenoyl Coenzyme A -> acetyl-CoA + H+ + H2O2 + NADH + 5-Tetradecenoyl Coenzyme A  (peroxisome)
   Genes: ACAA1 and EHHADH and HSD17B4 and ACOX1
   Evidence: PMID 10709653, 11296696, 11330072, 16766224

415. Fatty Acid Beta Xoidation (C14:1->C12:1), Peroxisomal
   CoA + H2O + NAD+ + O2 + 5-Tetradecenoyl Coenzyme A -> (3Z)-dodecenoyl-CoA + acetyl-CoA + H+ + H2O2 + NADH  (peroxisome)
   Genes: ACAA1 and EHHADH and HSD17B4 and ACOX1
   Evidence: PMID 10709653, 11296696, 11330072, 16766224

416. Fatty Acid Beta Oxidation (C5->C5Oh), Mitochondrial
   3-methylcrotonyl-CoA + H2O -> 3-Hydroxyisovaleryl Coenzyme A  (mitochondria)
   Evidence: PMID 8582058

417. Transport of 3-Hydroxyisovalerylcoa from Mitochondria into the Cytosol
   3-Hydroxyisovaleryl Coenzyme A [mitochondria] <-> 3-Hydroxyisovaleryl Coenzyme A [cytosol]
   Genes: DBI
   Evidence: PMID 20511713, 11859412, 16908521, 8001684

418. Fatty Acid Beta Oxidation Trans (C18:2->C16:2), Mitochondrial
   (6Z,9Z)-octadecadienoyl-CoA + CoA + FAD + H2O + NAD+ -> acetyl-CoA + FADH2 + H+ + NADH + Trans7,10-Hexadecadienoyl Coenzyme A  (mitochondria)
   Genes: ACADVL and HADHA and HADHB
   Evidence: PMID 20195903, 20490924, 17143551

419. Fatty Acid Beta Oxidation (C16:2->C16:2Oh), Mitochondrial
   FAD + H2O + Trans7,10-Hexadecadienoyl Coenzyme A -> FADH2 + 3-Hydroxy Trans7,10-Hexadecadienoyl Coenzyme A  (mitochondria)
   Genes: ACADVL and HADHA
   Evidence: PMID 21281499

420. Transport of 3-Hydroxy Trans7, 10-Hexadecadienoylcoa from Mitochondria into Cytosol
   3-Hydroxy Trans7,10-Hexadecadienoyl Coenzyme A [mitochondria] <-> 3-Hydroxy Trans7,10-Hexadecadienoyl Coenzyme A [cytosol]
   Genes: DBI
   Evidence: PMID 20511713, 11859412, 16908521, 8001684

421. Fatty Acid Beta Oxidation Trans (C16:2->C14:2), Mitochondrial
   CoA + FAD + H2O + NAD+ + Trans7,10-Hexadecadienoyl Coenzyme A -> acetyl-CoA + FADH2 + H+ + NADH + Trans5,8Tetradecadienoyl Coenzyme A  (mitochondria)
   Genes: ACADVL and HADHA and HADHB
   Evidence: PMID 20195903, 20490924, 17143551

422. Fatty Acid Beta Oxidation (C14:2->C14:2Oh), Mitochondrial
   FAD + H2O + Trans5,8Tetradecadienoyl Coenzyme A -> FADH2 + 3-Hydroxy Trans5,8Tetradecadienoyl Coenzyme A  (mitochondria)
   Genes: ACADVL and HADHA
   Evidence: PMID 21281499

423. Transport of 3-Hydroxytetradeca Dienoyl Coenzyme A from Mitochondria into Cytosol
   3-Hydroxy Trans5,8Tetradecadienoyl Coenzyme A [mitochondria] <-> 3-Hydroxy Trans5,8Tetradecadienoyl Coenzyme A [cytosol]
   Genes: DBI
   Evidence: PMID 20511713, 11859412, 16908521, 8001684

424. Fatty Acid Beta Oxidation Trans (C14:2->C12:2), Mitochondrial
   CoA + FAD + H2O + NAD+ + Trans5,8Tetradecadienoyl Coenzyme A -> acetyl-CoA + FADH2 + H+ + NADH + Trans3,6Dodecadienoyl Coenzyme A  (mitochondria)
   Genes: ACADVL and HADHA and HADHB
   Evidence: PMID 20195903, 20490924, 17143551

425. Isomerization Trans (C12:2), Mitochondrial
   Trans3,6Dodecadienoyl Coenzyme A -> Trans2,6Dodecadienoyl Coenzyme A  (mitochondria)
   Genes: ECI1
   Evidence: PMID 15351645

426. Fatty Acid Beta Oxidation Trans (C12:2->C10:1), Mitochondrial
   CoA + H2O + NAD+ + Trans2,6Dodecadienoyl Coenzyme A -> acetyl-CoA + H+ + NADH + Trans4Decenoyl Coenzyme A  (mitochondria)
   Genes: ECHS1 and HADH and ACAA2
   Evidence: PMID 20195903, 20490924, 17143551

427. Fatty Acid Beta Oxidation Trans (C10:1->C10:2), Mitochondrial
   FAD + Trans4Decenoyl Coenzyme A -> FADH2 + Cis2Trans4Decadienoyl Coenzyme A  (mitochondria)
   Genes: ACADM
   Evidence: PMID 15337167

428. Fatty Acid Beta Oxidation Trans (C10:2->C10:1), Mitochondrial
   H+ + NADPH + Cis2Trans4Decadienoyl Coenzyme A -> NADP+ + trans-3-decenoyl-CoA  (mitochondria)
   Genes: DECR1
   Evidence: PMID 7818482

429. Hydrolysis of Trans7, 10-Hexadecadienoylcoa to 7Z, 10Z-Hexadecadienoic Acid, EC 3.1.2.2
   H2O + Trans7,10-Hexadecadienoyl Coenzyme A -> CoA + H+ + 7Z,10Z-Hexadecadienoic Acid  (mitochondria)
   Genes: ACOT7 or ACOT8 or ACOT13 or ACOT2
   Evidence: PMID 11755680 Closed in the default model.

430. Transport of Glutaryl Coenzyme A from Mitochondria into Cytosol
   glutaryl-CoA [mitochondria] <-> glutaryl-CoA [cytosol]
   Genes: DBI
   Evidence: PMID 20511713, 11859412, 16908521, 8001684

431. Transport of Isovaleryl Coenzyme A from Mitochondria into Cytosol
   isovaleryl-CoA [mitochondria] -> isovaleryl-CoA [cytosol]
   Genes: DBI
   Evidence: PMID 20511713, 11859412, 16908521, 8001684
   MetaNetX MNXR100894

432. Uptake of Vaccenic Acid
   ATP [cytosol] + cis-vaccenic acid [extracellular] + CoA [cytosol] -> AMP [cytosol] + PPi [cytosol] + 11-Octadecenoyl Coenzyme A [cytosol]
   Genes: SLC27A5 or SLC27A6 or SLC27A1 or SLC27A2 or SLC27A3 or SLC27A4
   Evidence: PMID 16868315, 17901542, 16357361, 17495600
   MetaNetX MNXR102151 Closed in the default model.

433. Transport of 3-Hydroxy-Octadecenoyl Carnitine into Extra Cellular Space
   3-Hydroxy-Octadecenoyl Carnitine [cytosol] -> 3-Hydroxy-Octadecenoyl Carnitine [extracellular]
   Evidence: PMID 19720082 Closed in the default model.

434. Activation of Succinate
   ATP + CoA + succinate -> AMP + PPi + succinyl-CoA  (cytosol)
   Evidence: PMID 16103133

435. Transport of Myristoyl Carnitine into Extra Cellular Space
   tetradecenoylcarnitine(5) [cytosol] -> tetradecenoylcarnitine(5) [extracellular]
   Evidence: PMID 19720082
   MetaNetX MNXR104751 Closed in the default model.

436. Transport of Tetradecenoyl Carnitine into Extra Cellular Space
   Tetradecenoyl Carnitine [cytosol] -> Tetradecenoyl Carnitine [extracellular]
   Evidence: PMID 19720082 Closed in the default model.

437. Acylcoa Hydrolase, Cis, Cis-11, 14-Eicosadienoyl Coenzyme A, EC 3.1.2.2
   (11Z,14Z)-eicosadienoyl-CoA + H2O -> CoA + H+ + Cis,Cis-11,14-Eicosadienoic Acid  (cytosol)

438. Acylcoa Hydrolase, Cytosolic, EC 3.1.2.2
   H2O + hexanoyl-CoA -> CoA + H+ + Hexanoate (N-C6:0)  (cytosol)
   MetaNetX MNXR99139 Closed in the default model.

439. Hydrolysis of Tetradecadienoyl Coenzyme A to Cis-5, 8-Tetradecadienoic Acid, EC 3.1.2.2
   H2O + Tetradecadienoyl Coenzyme A -> CoA + H+ + Cia-5,8, Tetradecadienoic Acid  (cytosol) Closed in the default model.

440. Hydrolysis of Fatty Acyl Coenzyme A (14:1)
   H2O + Tetradecenoyl Coenzyme A (N-C14:1) -> (9E)-tetradecenoic acid + CoA + H+  (cytosol)
   Genes: ACOT1 Closed in the default model.

441. Formation of Hexanoic Acid
   H2O + hexanoyl-CoA -> CoA + H+ + hexanoic acid  (cytosol)
   Evidence: PMID 8371066 Closed in the default model.

442. Formation of 5-Hydroxy-Hexanoate
   H+ + hexanoic acid + NADPH + O2 -> H2O + NADP+ + 5-Hydroxyhexanoic Acid  (cytosol)
   Evidence: PMID 8371066 Closed in the default model.

443. Formation of 7-Hydroxy-Octanoate
   H+ + NADPH + O2 + octanoic acid -> H2O + NADP+ + 7-Hydroxy-Octanoate  (cytosol)
   Evidence: PMID 8799296, 2094705 Closed in the default model.

444. Formation of Ethylmalonyl Coa
   butyryl-CoA + CO2 -> H+ + Ethylmalonyl Coenzyme A  (cytosol)
   Evidence: PMID 500826, 8283379, 22133302, 8725270 Closed in the default model.

445. Formation of Ethylmalonic Acid
   H2O + Ethylmalonyl Coenzyme A -> CoA + H+ + Ethylmalonic Acid  (cytosol)
   Evidence: PMID 500826, 8283379, 22133302, 8725270 Closed in the default model.

446. Formation of Methyl-Succinyl Coa, EC 1.1.1.27
   Ethylmalonyl Coenzyme A -> Methyl-Succinyl Coenzyme A  (cytosol)
   Evidence: PMID 8799296, 2094705 Closed in the default model.

447. Formation of Methyl-Succinate
   H2O + Methyl-Succinyl Coenzyme A -> CoA + H+ + Methyl-Succinate  (cytosol)
   Evidence: PMID 8799296, 2094705 Closed in the default model.

448. Dehydrogenation of Heptadecanoyl Coa, EC 1.3.8.8
   FAD + heptadecanoyl-CoA -> FADH2 + Trans-Delta-2-Heptadecanoyl Coenzyme A  (mitochondria)
   Genes: ACADL Closed in the default model.

449. Hydrolysis of Heptadecenoyl Coa, EC 3.1.2.2
   H2O + Trans-Delta-2-Heptadecanoyl Coenzyme A -> CoA + H+ + Trans-Delta-2-Heptadecanoic Acid  (mitochondria)
   Genes: ACOT7 or ACOT8 or ACOT13 or ACOT2
   Evidence: PMID 11755680 Closed in the default model.

450. Hydrolysis of Trans, Cis, Cis-2, 11, 14-Eicosatrienoyl Coenzyme A to Trans, Cis, Cis-2, 11, 14-Eicosatrienoic Acid, EC 3.1.2.2
   H2O + trans,cis,cis-2,11,14-eicosatrienoyl-CoA -> CoA + H+ + Trans,Cis,Cis-2,11,14-Eicosatrienoic Acid  (cytosol)
   Genes: ACOT7 or ACOT13 or ACOT11 or ACOT1
   Evidence: PMID 11755680 Closed in the default model.

451. Electron Transfer Flavoprotein
   FADH2 + Electron Transfer Flavoprotein Oxidized -> FAD + Electron Transfer Flavoprotein Reduced  (mitochondria)
   Genes: ETFB and ETFA
   Evidence: PMID 3170610, 7601336
   MetaNetX MNXR97965

452. Electron Transfer Flavoprotein-Ubiquinone Oxidoreductase, EC 1.5.5.1
   ubiquinone + Electron Transfer Flavoprotein Reduced -> ubiquinol + Electron Transfer Flavoprotein Oxidized  (mitochondria)
   Genes: ETFDH
   Evidence: PMID 10444348, 12049629
   MetaNetX MNXR97966

453. Peroxisomal Acyl Coenzyme A Thioesterase
   H2O + phytanoyl-CoA -> CoA + H+ + Phytanate  (peroxisome)
   Genes: ACOT2
   Evidence: PMID 10944470
   MetaNetX MNXR103328

454. Fatty Acid Activation (C16Br), Peroxisomal
   ATP + CoA + Phytanate -> AMP + phytanoyl-CoA + PPi  (peroxisome)
   Genes: SLC27A2
   Evidence: PMID 11591435
   MetaNetX MNXR99186

Boundary reactions, extracellular, both ways: Cis,Cis-11,14-Eicosadienoic Acid.

Subsystem: Fatty acid oxidation